One subsystem of AGORA2 Klebsiella pneumoniae UHKPC 52, a genome-scale metabolic model of Klebsiella pneumoniae UHKPC 52, version 2.01: 28 reactions and 53 genes.
Reactions are grouped by the subsystem they have in other AGORA2 strains.

1. 3-hydroxycinnamate hydroxylase, EC 1.14.13.-
   3-hydroxycinnamic acid + proton + Nicotinamide adenine dinucleotide - reduced + O2 -> 2,3-dihydroxicinnamic acid + Water + Nicotinamide adenine dinucleotide  (cytoplasm)
   Genes: Y974_RS20650

2. 2,3-dihydroxycinnamate 1,2-dioxygenase, EC 1.13.11.16
   2,3-dihydroxicinnamic acid + O2 -> proton + 2-hydroxy-6-ketononatrienedioate  (cytoplasm)
   Genes: Y974_RS20655

3. 2-hydroxy-6-ketononotrienedioate hydrolase, EC 3.7.1.14
   Water + 2-hydroxy-6-ketononatrienedioate -> Fumarate + proton + 2-Oxopent-4-enoate  (cytoplasm)
   Genes: Y974_RS20660 or Y974_RS15445

4. 2-oxopent-4-enoate hydratase, EC 4.2.1.80
   Water + 2-Oxopent-4-enoate -> 4-Hydroxy-2-oxopentanoate  (cytoplasm)
   Genes: Y974_RS20665 or WP_002908598.1

5. 4-hydroxy-2-oxopentanoate aldolase, EC 4.1.3.39
   4-Hydroxy-2-oxopentanoate -> Acetaldehyde + Pyruvate  (cytoplasm)
   Genes: WP_004151836.1 or Y974_RS20675 or WP_004151836.1 or Y974_RS20675

6. 3-(3-hydroxy-phenyl)propionate hydroxylase, EC 1.14.13.-
   3-(3-hydroxy-phenyl)propionate + proton + Nicotinamide adenine dinucleotide - reduced + O2 -> 3-(2,3-Dihydroxyphenyl)propanoate + Water + Nicotinamide adenine dinucleotide  (cytoplasm)
   Genes: Y974_RS20650

7. 2,3-dihydroxypheylpropionate 1,2-dioxygenase, EC 1.13.11.16
   3-(2,3-Dihydroxyphenyl)propanoate + O2 -> proton + 2-Hydroxy-6-oxonona-2,4-diene-1,9-dioate  (cytoplasm)
   Genes: Y974_RS20655

8. 2-hydroxy-6-ketonona-2,4-dienedioic acid hydrolase, EC 3.7.1.-
   Water + 2-Hydroxy-6-oxonona-2,4-diene-1,9-dioate -> proton + 2-Oxopent-4-enoate + Succinate  (cytoplasm)
   Genes: Y974_RS20660 or Y974_RS15445

9. 3-deoxy-D-arabino-heptulosonate 7-phosphate synthetase, EC 4.1.2.15
   D-Erythrose 4-phosphate + Water + Phosphoenolpyruvate -> 2-Dehydro-3-deoxy-D-arabino-heptonate 7-phosphate + hydrogenphosphate  (cytoplasm)
   Genes: unknown gene and (Y974_RS02655 or Y974_RS16610 or Y974_RS20440) and unknown gene

10. 3-dehydroquinate synthase, EC 4.2.3.4
   2-Dehydro-3-deoxy-D-arabino-heptonate 7-phosphate -> 3-Dehydroquinate + hydrogenphosphate  (cytoplasm)
   Genes: WP_002920264.1 or Y974_RS12305

11. 3-dehydroquinate dehydratase, irreversible, EC 4.2.1.10
   3-Dehydroquinate -> 3-Dehydroshikimate + Water  (cytoplasm)
   Genes: Y974_RS06495 or Y974_RS12885 or WP_002918732.1

12. shikimate dehydrogenase, EC 1.1.1.25
   3-Dehydroshikimate + proton + Nicotinamide adenine dinucleotide phosphate - reduced <-> Nicotinamide adenine dinucleotide phosphate + Shikimate  (cytoplasm)
   Genes: Y974_RS20620 or Y974_RS04880 or Y974_RS12690 or Y974_RS06485 or WP_002884583.1 or WP_002891619.1 or WP_002908801.1 or Y974_RS09140 or WP_002888460.1 or WP_002919126.1

13. shikimate kinase, EC 2.7.1.71
   ATP + Shikimate -> ADP + proton + Shikimate 5-phosphate  (cytoplasm)
   Genes: Y974_RS12300 or WP_002890276.1 or Y974_RS05155 or WP_002920267.1

14. 3-phosphoshikimate 1-carboxyvinyltransferase, EC 2.5.1.19
   Phosphoenolpyruvate + Shikimate 5-phosphate <-> 5-O-(1-Carboxyvinyl)-3-phosphoshikimate + hydrogenphosphate  (cytoplasm)
   Genes: Y974_RS01620

15. chorismate synthase, EC 4.2.3.5
   5-O-(1-Carboxyvinyl)-3-phosphoshikimate -> chorismate + hydrogenphosphate  (cytoplasm)
   Genes: WP_002913342.1 or Y974_RS17610

16. chorismate mutase, EC 5.4.99.5
   chorismate -> Prephenate  (cytoplasm)

17. L-arogenate aminotransferase
   L-Arogenate + 2-Oxoglutarate <-> L-glutamate + Prephenate  (cytoplasm)
   Genes: Y974_RS13640 or WP_004174227.1

18. Phenylalanine Transaminase, EC 2.6.1.1, 2.6.1.42, 2.6.1.5, 2.6.1.57, 2.6.1.58, 2.6.1.9
   2-Oxoglutarate + L-phenylalanine <-> L-glutamate + keto-phenylpyruvate  (cytoplasm)
   Genes: Y974_RS24025 or Y974_RS08940 or (unknown gene and (Y974_RS18735 or WP_002912220.1))

19. Phenylpyruvate:Oxygen Oxidoreductase (Hydroxylating, Decarboxylating), EC 1.13.11.27
   O2 + keto-phenylpyruvate -> 2-Hydroxyphenylacetate + Carbon dioxide  (cytoplasm)
   Genes: WP_004151843.1 or Y974_RS20610 or WP_004151843.1 or Y974_RS20610

20. L-arogenate:2-oxoglutarate aminotransferase, EC 2.6.1.57
   L-Arogenate + Oxaloacetate <-> L-aspartate + Prephenate  (cytoplasm)
   Genes: Y974_RS08940 or Y974_RS24025 or Y974_RS25010 or Y974_RS23765

21. prephenate dehydratase, EC 4.2.1.51
   proton + Prephenate -> Carbon dioxide + Water + keto-phenylpyruvate  (cytoplasm)
   Genes: Y974_RS16625

22. Quinate:NAD+ 5-oxidoreductase
   Nicotinamide adenine dinucleotide + Quinate <-> 3-Dehydroquinate + proton + Nicotinamide adenine dinucleotide - reduced  (cytoplasm)
   Genes: WP_002907558.1

23. Melilotate 3-monooxygenase, EC 1.14.13.4
   proton + Melilotate + Nicotinamide adenine dinucleotide - reduced + O2 -> 3-(2,3-Dihydroxyphenyl)propanoate + Water + Nicotinamide adenine dinucleotide  (cytoplasm)
   Genes: Y974_RS20650

24. L-Phenylalanine Carboxy-Lyase, EC 4.1.1.28, 4.1.1.53
   proton + L-phenylalanine -> Carbon dioxide + 2-phenylethanamine  (cytoplasm)
   Genes: WP_004151857.1 or Y974_RS09915

25. L-Phenylalanine ammonia-lyase
   L-phenylalanine <-> trans-Cinnamate + Ammonium  (cytoplasm)
   Genes: Y974_RS02515 or WP_002895420.1

26. Quinate:pyrroloquinoline-quinone 5-oxidoreductase, EC 1.1.99.25
   Pyrroloquinoline-quinone + Quinate -> 3-Dehydroquinate + Reduced pyrroloquinoline-quinone  (cytoplasm)
   Genes: Y974_RS21465

27. Phenylacetaldehyde:NAD+ Oxidoreductase Phenylalanine Metabolism Styrene Degradation, EC 1.2.1.5
   Water + Nicotinamide adenine dinucleotide + phenylacetaldehyde -> 2 proton + Nicotinamide adenine dinucleotide - reduced + phenylacetate  (cytoplasm)
   Genes: WP_004151587.1 or Y974_RS23910

28. Phenylacetate Coenzyme A Ligase, EC 6.2.1.30
   ATP + Coenzyme A + phenylacetate -> AMP + phenylacetyl-CoA(4-) + Diphosphate  (cytoplasm)
   Genes: Y974_RS23835

Subsystem: Phenylalanine metabolism